Lactobacillus salivarius strain 778_LSAL (Tjmoutinho/Lactobacillus): Steroid biosynthesis
Organism: Ligilactobacillus salivarius
3 reactions and 1 gene.
The model file names no subsystems; reactions are grouped by the subsystem or pathway that their identifiers have in BiGG, VMH, KEGG or MetaCyc, so a group may be only a fragment of its pathway.

1. rxn07312, EC 2.1.1.41
   S-Adenosyl-L-methionine + Cycloartenol ⇌ S-Adenosyl-homocysteine + H+ + 24-Methylenecycloartanol  (cytosol)
   Genes: 1624_._28_._peg_._152

2. S-Adenosyl-L-methionine:zymosterol C-methyltransferase, EC 2.1.1.41
   S-Adenosyl-L-methionine + Zymosterol ⇌ S-Adenosyl-homocysteine + H+ + Fecosterol  (cytosol)
   Genes: 1624_._28_._peg_._152

3. (S)-2,3-Epoxysqualene mutase (cyclizing, lanosterol-forming), EC 5.4.99.7
   Lanosterol → Squalene 2,3-oxide  (cytosol)